Gut microbiome atlas model msp_0458: Pyruvate metabolism
Organism: Catenibacterium mitsuokai (metagenomic species pangenome msp_0458)
10 reactions.
The model file names no subsystems; reactions are grouped by the subsystem or pathway that their identifiers have in BiGG, VMH, KEGG or MetaCyc, so a group may be only a fragment of its pathway.

- PPi + AMP + Phosphoenolpyruvate -> ATP + Phosphate + Pyruvate + H+ in the cytosol. ATP:pyruvate,orthophosphate phosphotransferase (EC 2.7.9.1), no gene assigned.
- CoA + Pyruvate -> Acetyl-CoA + Formate in the cytosol. Acetyl-CoA:formate C-acetyltransferase (EC 2.3.1.54), no gene assigned.
- NAD + L-Malate <-> NADH + CO2 + Pyruvate in the cytosol. (S)-Malate:NADP+ oxidoreductase(oxaloacetate-decarboxylating) (EC 1.1.1.38, 1.1.1.39, 1.1.1.40, 4.1.1.3), no gene assigned.
- NADP + L-Malate <-> NADPH + CO2 + Pyruvate in the cytosol. (S)-Malate:NADP+ oxidoreductase(oxaloacetate-decarboxylating) (EC 1.1.1.38, 1.1.1.39, 1.1.1.40, 4.1.1.3), no gene assigned.
- H2O + CO2 + Phosphoenolpyruvate -> Phosphate + Oxaloacetate + 2 H+ in the cytosol. Orthophosphate:oxaloacetate carboxyl-lyase (phosphorylating) (EC 4.1.1.31), no gene assigned.
- Oxaloacetate + H+ -> CO2 + Pyruvate in the cytosol. Oxaloacetate carboxy-lyase (EC 4.1.1.3), no gene assigned.
- H2O + (R)-S-Lactoylglutathione -> GSH + H+ + D-Lactate in the cytosol. S-(2-Hydroxyacyl)glutathione hydrolase (EC 3.1.2.6), no gene assigned.
- Phosphoenolpyruvate + NDP -> Pyruvate + NTP in the cytosol. NTP:pyruvate O2-phosphotransferase (EC 2.7.1.40), no gene assigned.
- (R)-S-Lactoylglutathione -> GSH + 2-Oxopropanal in the cytosol. (R)-S-Lactoylglutathione methylglyoxal-lyase (isomerizing) (EC 4.4.1.5), no gene assigned.
- NADH + H+ + 2-Oxopropanal -> NAD + D-Lactaldehyde in the cytosol. (R)-Lactaldehyde:NAD+ oxidoreductase (EC 1.1.1.78, 1.1.1.79, 1.1.1.21), no gene assigned.